Purine and Pyrimidine Biosynthesis in Escherichia coli str. K-12 substr. MG1655
Subsystem of iEco1339_MG1655 (laurashub/BMI206IndividualProject), a genome-scale metabolic model of Escherichia coli str. K-12 substr. MG1655. It holds 24 reactions and 21 genes.

1. phosphoribosylaminoimidazole carboxylase (mutase rxn) (r_AIRC3)
   5-amino-1-(5-phospho-D-ribosyl)imidazole-4-carboxylate ⇌ 5-phosphoribosyl-5-carboxyaminoimidazole  (cytosol)
   Genes: purE [b0523]

2. aspartate carbamoyltransferase (r_ASPCT), EC 2.1.3.2
   L-Aspartate + Carbamoyl phosphate → N-Carbamoyl-L-aspartate + H+ + Phosphate  (cytosol)
   Genes: pyrI [b4244] and pyrB [b4245]

3. dihydroorotase (r_DHORTS), EC 3.5.2.3
   (S)-Dihydroorotate + H2O ⇌ N-Carbamoyl-L-aspartate + H+  (cytosol)
   Genes: pyrC [b1062]

4. CTP synthase (glutamine) (r_CTPS2), EC 6.3.4.2
   ATP + L-Glutamine + H2O + UTP → ADP + CTP + L-Glutamate + 2 H+ + Phosphate  (cytosol)
   Genes: pyrG [b2780]

5. dihydoorotic acid dehydrogenase (quinone8) (r_DHORD2), EC 1.3.3.1
   (S)-Dihydroorotate + Ubiquinone-8 → Orotate + Ubiquinol-8  (cytosol)
   Genes: pyrD [b0945]

6. orotate phosphoribosyltransferase (r_ORPT), EC 2.4.2.10
   Orotidine 5'-phosphate + Diphosphate ⇌ Orotate + 5-Phospho-alpha-D-ribose 1-diphosphate  (cytosol)
   Genes: pyrE [b3642]

7. glutamine phosphoribosyldiphosphate amidotransferase (r_GLUPRT), EC 2.4.2.14
   L-Glutamine + H2O + 5-Phospho-alpha-D-ribose 1-diphosphate → L-Glutamate + Diphosphate + 5-Phospho-beta-D-ribosylamine  (cytosol)
   Genes: purF [b2312]

8. phosphoribosylglycinamide synthase (r_PRAGSR), EC 6.3.4.13
   ATP + Glycine + 5-Phospho-beta-D-ribosylamine ⇌ ADP + N1-(5-Phospho-D-ribosyl)glycinamide + H+ + Phosphate  (cytosol)
   Genes: purD [b4005]

9. phosphoribosylglycinamide formyltransferase (r_GARFT), EC 2.1.2.2
   10-Formyltetrahydrofolate + N1-(5-Phospho-D-ribosyl)glycinamide ⇌ N2-Formyl-N1-(5-phospho-D-ribosyl)glycinamide + H+ + 5,6,7,8-Tetrahydrofolate  (cytosol)
   Genes: purN [b2500]

10. phosphoribosylformylglycinamidine synthase (r_PRFGS), EC 6.3.5.3
   ATP + N2-Formyl-N1-(5-phospho-D-ribosyl)glycinamide + L-Glutamine + H2O → ADP + 2-(Formamido)-N1-(5-phospho-D-ribosyl)acetamidine + L-Glutamate + H+ + Phosphate  (cytosol)
   Genes: purL [b2557]

11. phosphoribosylaminoimidazole synthase (r_PRAIS), EC 6.3.3.1
   ATP + 2-(Formamido)-N1-(5-phospho-D-ribosyl)acetamidine → ADP + 5-amino-1-(5-phospho-D-ribosyl)imidazole + 2 H+ + Phosphate  (cytosol)
   Genes: purM [b2499]

12. phosphoribosylaminoimidazole carboxylase (r_AIRC2)
   5-amino-1-(5-phospho-D-ribosyl)imidazole + ATP + Bicarbonate → 5-phosphoribosyl-5-carboxyaminoimidazole + ADP + H+ + Phosphate  (cytosol)
   Genes: purK [b0522]

13. phosphoribosylaminoimidazolecarboxamide formyltransferase (r_AICART), EC 2.1.2.3
   10-Formyltetrahydrofolate + 5-Amino-1-(5-Phospho-D-ribosyl)imidazole-4-carboxamide ⇌ 5-Formamido-1-(5-phospho-D-ribosyl)imidazole-4-carboxamide + 5,6,7,8-Tetrahydrofolate  (cytosol)
   Genes: purH [b4006]

14. IMP cyclohydrolase (r_IMPC), EC 3.5.4.10
   H2O + IMP ⇌ 5-Formamido-1-(5-phospho-D-ribosyl)imidazole-4-carboxamide  (cytosol)
   Genes: purH [b4006]

15. GAR transformylase-T (r_GART)
   ATP + Formate + N1-(5-Phospho-D-ribosyl)glycinamide → ADP + N2-Formyl-N1-(5-phospho-D-ribosyl)glycinamide + H+ + Phosphate  (cytosol)
   Genes: purT [b1849]

16. dihydroorotic acid (menaquinone-8) (r_DHORD5), EC 1.3.3.1
   (S)-Dihydroorotate + Menaquinone 8 → Menaquinol 8 + Orotate  (cytosol)
   Genes: pyrD [b0945]

17. orotidine-5'-phosphate decarboxylase (r_OMPDC), EC 4.1.1.23
   H+ + Orotidine 5'-phosphate → CO2 + UMP  (cytosol)
   Genes: pyrF [b1281]

18. phosphoribosylaminoimidazolesuccinocarboxamide synthase (r_PRASCSI), EC 6.3.2.6
   5-amino-1-(5-phospho-D-ribosyl)imidazole-4-carboxylate + L-Aspartate + ATP → (S)-2-[5-Amino-1-(5-phospho-D-ribosyl)imidazole-4-carboxamido]succinate + ADP + H+ + Phosphate  (cytosol)

19. adenylosuccinate lyase (r_ADSL2R), EC 4.3.2.2
   (S)-2-[5-Amino-1-(5-phospho-D-ribosyl)imidazole-4-carboxamido]succinate ⇌ 5-Amino-1-(5-Phospho-D-ribosyl)imidazole-4-carboxamide + Fumarate  (cytosol)
   Genes: purB [b1131]

20. adenylsuccinate lyase (r_ADSL1R), EC 4.3.2.2
   N6-(1,2-Dicarboxyethyl)-AMP ⇌ AMP + Fumarate  (cytosol)
   Genes: purB [b1131]

21. adenylosuccinate synthase (r_ADSS), EC 6.3.4.4
   L-Aspartate + GTP + IMP → N6-(1,2-Dicarboxyethyl)-AMP + GDP + 2 H+ + Phosphate  (cytosol)
   Genes: purA [b4177]

22. GMP reductase (r_GMPR), EC 1.7.1.7
   GMP + 2 H+ + NADPH → IMP + NADP+ + Ammonium  (cytosol)
   Genes: guaC [b0104]

23. IMP dehydrogenase (r_IMPD), EC 1.1.1.205
   H2O + IMP + NAD+ → H+ + NADH + Xanthosine 5'-phosphate  (cytosol)
   Genes: guaB [b2508]

24. GMP synthase (r_GMPS2), EC 6.3.5.2
   ATP + L-Glutamine + H2O + Xanthosine 5'-phosphate → AMP + L-Glutamate + GMP + 2 H+ + Diphosphate  (cytosol)
   Genes: guaA [b2507]